Path2Models BMID000000141831: Biosynthesis of ansamycins
Organism: Saccharophagus degradans (strain 2-40 / ATCC 43961 / DSM 17024)
1 reaction and 1 gene.
The model assigns no subsystems; reactions are grouped by the KEGG pathway of their KEGG reaction, so a group may be only a fragment of its pathway. Arrows are two-way because the pipeline did not curate directions.

1. sedoheptulose-7-phosphate:D-glyceraldehyde-3-phosphate glycolaldehydetransferase, EC 2.2.1.-, 2.2.1.1
   sedoheptulose 7-phosphate(2-) + 1-deoxy-1-imino-D-erythrose 4-phosphate ⇌ 3-amino-3-deoxy-D-fructose 6-phosphate + D-ribose 5-phosphate  (intracellular)
   Genes: tkt [Sde_0472]